Lactobacillus iners AB-1 (Tjmoutinho/Lactobacillus): Reactions with no subsystem (part 2 of 2)
Organism: Lactobacillus iners
227 reactions and 153 genes.

- H2O + Ala-Leu => L-Alanine + L-Leucine in the cytosol. aminopeptidase (EC 3.4.13.18), encoded by 713605_._5_._peg_._814 or 713605_._5_._peg_._1098.
- 24 CDPglycerol + Diglucosyl-1,2 diisotetradecanoylglycerol <=> 24 CMP + 24 H+ + Isotetradecanoyllipoteichoic acid (n=24), linked, unsubstituted in the cytosol. isotetradecanoyl-lipoteichoic acid synthesis (n=24), linked, unsubstituted (EC 2.7.8.12), encoded by 713605_._5_._peg_._78.
- 24 ATP + 24 D-Alanine + Isotetradecanoyllipoteichoic acid (n=24), linked, unsubstituted => 24 PPi + 24 AMP + 48 H+ + Isotetradecanoyllipoteichoic acid (n=24), linked, D-alanine substituted in the cytosol. isotetradecanoyl-lipoteichoic acid synthesis (n=24), unlinked, D-alanine substituted, encoded by 713605_._5_._peg_._444.
- 24 UDP-glucose + Isotetradecanoyllipoteichoic acid (n=24), linked, unsubstituted <=> 24 UDP + Isotetradecanoyllipoteichoic acid (n=24), linked, glucose substituted in the cytosol. isotetradecanoyl-lipoteichoic acid synthesis (n=24), linked, glucose substituted (EC 2.4.1.52), encoded by 713605_._5_._peg_._75.
- NAD + Secondary alcohol <=> NADH + H+ + Ketone in the cytosol. Secondary_alcohol:NAD+ oxidoreductase (EC 1.1.1.1), encoded by 713605_._5_._peg_._1201.
- => Protein biosynthesis in the cytosol. Protein biosynthesis, encoded by (713605_._5_._peg_._227 or 713605_._5_._peg_._864) and (713605_._5_._peg_._928 or 713605_._5_._peg_._929) and 713605_._5_._peg_._1003 and 713605_._5_._peg_._1004 and 713605_._5_._peg_._1074 and 713605_._5_._peg_._1083 and 713605_._5_._peg_._1086 and 713605_._5_._peg_._1099 and 713605_._5_._peg_._1100 and 713605_._5_._peg_._1113 and 713605_._5_._peg_._1129 and 713605_._5_._peg_._170 and 713605_._5_._peg_._173 and 713605_._5_._peg_._185 and 713605_._5_._peg_._222 and 713605_._5_._peg_._223 and 713605_._5_._peg_._232 and 713605_._5_._peg_._233 and 713605_._5_._peg_._246 and 713605_._5_._peg_._247 and 713605_._5_._peg_._252 and 713605_._5_._peg_._254 and 713605_._5_._peg_._255 and 713605_._5_._peg_._256 and 713605_._5_._peg_._260 and 713605_._5_._peg_._261 and 713605_._5_._peg_._262 and 713605_._5_._peg_._263 and 713605_._5_._peg_._264 and 713605_._5_._peg_._265 and 713605_._5_._peg_._266 and 713605_._5_._peg_._267 and 713605_._5_._peg_._268 and 713605_._5_._peg_._269 and 713605_._5_._peg_._270 and 713605_._5_._peg_._271 and 713605_._5_._peg_._272 and 713605_._5_._peg_._273 and 713605_._5_._peg_._274 and 713605_._5_._peg_._275 and 713605_._5_._peg_._276 and 713605_._5_._peg_._277 and 713605_._5_._peg_._278 and 713605_._5_._peg_._279 and 713605_._5_._peg_._280 and 713605_._5_._peg_._288 and 713605_._5_._peg_._292 and 713605_._5_._peg_._394 and 713605_._5_._peg_._401 and 713605_._5_._peg_._404 and 713605_._5_._peg_._406 and 713605_._5_._peg_._450 and 713605_._5_._peg_._471 and 713605_._5_._peg_._596 and 713605_._5_._peg_._62 and 713605_._5_._peg_._63 and 713605_._5_._peg_._64 and 713605_._5_._peg_._664 and 713605_._5_._peg_._685 and 713605_._5_._peg_._686 and 713605_._5_._peg_._699 and 713605_._5_._peg_._750 and 713605_._5_._peg_._754 and 713605_._5_._peg_._778 and 713605_._5_._peg_._831 and 713605_._5_._peg_._833 and 713605_._5_._peg_._834 and 713605_._5_._peg_._850 and 713605_._5_._peg_._851 and 713605_._5_._peg_._889 and 713605_._5_._peg_._890 and 713605_._5_._peg_._894 and 713605_._5_._peg_._900 and 713605_._5_._peg_._901 and 713605_._5_._peg_._984.
- CTP + 1,2-dihexadec-9-enoyl-sn-glycerol 3-phosphate <=> PPi + H+ + CDP-1,2-dihexadec-9-enoylglycerol in the cytosol. CDP-diacylglycerol synthetase (n-C16:1) (EC 2.7.7.41), encoded by 713605_._5_._peg_._1069.
- CTP + 1,2-dianteisopentadecanoyl-sn-glycerol 3-phosphate <=> PPi + H+ + CDP-1,2-dianteisopentadecanoylglycerol in the cytosol. anteisopentadecanoyl-phosphatidate cytidylyltransferase (EC 2.7.7.41), encoded by 713605_._5_._peg_._1069.
- NADH + H2O2 + H+ => 2 H2O + NAD in the cytosol. NADH:hydrogen-peroxide oxidoreductase (EC 1.11.1.1), encoded by (713605_._5_._peg_._315 or 713605_._5_._peg_._804) or (713605_._5_._peg_._315 or 713605_._5_._peg_._804).
- 5 H2O + Dextrin => 6 D-Glucose in the cytosol. Maltodextrin glucosidase (dextrin), encoded by 713605_._5_._peg_._638.
- UDP-glucosamine <=> UDP-galactosamine in the cytosol. UDPglucosamine 4-epimerase (EC 5.1.3.16), encoded by 713605_._5_._peg_._1199.
- ATP + Phycite <=> ADP + D-Erythritol 4-phosphate in the cytosol. ATP:erythritol 4-phosphotransferase (EC 2.7.1.27), encoded by 713605_._5_._peg_._313.
- H2O + 5-Hydroxyisourate => CO2 + H+ + (R)-Allantoin in the cytosol. rxn04132, no gene assigned.
- L-Lactate + Menaquinone 8 => Pyruvate + Menaquinol 8 in the cytosol. L-Lactate dehydrogenase (menaquinone) (EC 1.1.2.3), encoded by 713605_._5_._peg_._179 or 713605_._5_._peg_._83.
- 24 CDPglycerol + Diglucosyl-1,2 dianteisopentadecanoylglycerol <=> 24 CMP + 24 H+ + Anteisopentadecanoyllipoteichoic acid (n=24), linked, unsubstituted in the cytosol. anteisopentadecanoyl-lipoteichoic acid synthesis (n=24), linked, unsubstituted (EC 2.7.8.12), encoded by 713605_._5_._peg_._78.
- 24 UDP-glucose + Anteisopentadecanoyllipoteichoic acid (n=24), linked, unsubstituted <=> 24 UDP + Anteisopentadecanoyllipoteichoic acid (n=24), linked, glucose substituted in the cytosol. anteisopentadecanoyl-lipoteichoic acid synthesis (n=24), linked, glucose substituted (EC 2.4.1.52), encoded by 713605_._5_._peg_._75.
- 24 ATP + 24 D-Alanine + Anteisopentadecanoyllipoteichoic acid (n=24), linked, unsubstituted => 24 PPi + 24 AMP + 47 H+ + Anteisopentadecanoyllipoteichoic acid (n=24), linked, D-alanine substituted in the cytosol. anteisopentadecanoyl-lipoteichoic acid synthesis (n=24), unlinked, D-alanine substituted, encoded by 713605_._5_._peg_._444.
- D-mannose-6-phosphate <=> D-fructose-6-phosphate in the cytosol. D-mannose-6-phosphate aldose-ketose-isomerase (EC 5.3.1.8), encoded by 713605_._5_._peg_._721.
- ITP + D-fructose-6-phosphate <=> H+ + IDP + D-fructose-1,6-bisphosphate in the cytosol. ITP:D-fructose-6-phosphate 1-phosphotransferase (EC 2.7.1.11), encoded by 713605_._5_._peg_._434 or 713605_._5_._peg_._435.
- UTP + D-fructose-6-phosphate <=> UDP + H+ + D-fructose-1,6-bisphosphate in the cytosol. UTP:D-fructose-6-phosphate 1-phosphotransferase (EC 2.7.1.11), encoded by 713605_._5_._peg_._434 or 713605_._5_._peg_._435.
- ADP + D-fructose-6-phosphate <=> AMP + 2 H+ + D-fructose-1,6-bisphosphate in the cytosol. ADP:D-fructose-6-phosphate 1-phosphotransferase (EC 2.7.1.146), encoded by 713605_._5_._peg_._799.
- CTP + D-fructose-6-phosphate <=> H+ + CDP + D-fructose-1,6-bisphosphate in the cytosol. CTP:D-fructose-6-phosphate 1-phosphotransferase (EC 2.7.1.11), encoded by 713605_._5_._peg_._434 or 713605_._5_._peg_._435.
- D-glucose-6-phosphate <=> D-fructose-6-phosphate in the cytosol. D-glucose-6-phosphate aldose-ketose-isomerase (EC 5.3.1.9), encoded by 713605_._5_._peg_._725.
- ATP + Protein histidine <=> ADP + H+ + Protein N-pros-phosphohistidine in the cytosol. ATP:protein-L-histidine N(pi)-phosphotransferase (EC 2.7.13.1), encoded by 713605_._5_._peg_._1153 or 713605_._5_._peg_._1200.
- CTP + 1,2-dioctadec-11-enoyl-sn-glycerol 3-phosphate <=> PPi + H+ + CDP-1,2-dioctadec-11-enoylglycerol in the cytosol. CDP-diacylglycerol synthetase (n-C18:1) (EC 2.7.7.41), encoded by 713605_._5_._peg_._1069.
- CMP-N-acetylneuraminate + GM2 <=> CMP + H+ + GD2 in the cytosol. rxn06750 (EC 2.4.99.8), encoded by 713605_._5_._peg_._1091.
- CTP + 1,2-dihexadecanoyl-sn-glycerol 3-phosphate <=> PPi + H+ + CDP-1,2-dihexadecanoylglycerol in the cytosol. CDP-diacylglycerol synthetase (n-C16:0) (EC 2.7.7.41), encoded by 713605_._5_._peg_._1069.
- Protein serine <=> [Protein]-D-serine in the cytosol. [Protein]-L-serine epimerase (EC 5.1.1.16), encoded by 713605_._5_._peg_._603.
- ADP + ribose-5-phosphate <=> Phosphate + ADPribose in the cytosol. ADP:D-ribose-5-phosphate adenylyltransferase (EC 2.7.7.35), encoded by 713605_._5_._peg_._79.
- 24 CDPglycerol + Diglucosyl-1,2 diisopentadecanoylglycerol <=> 24 CMP + 24 H+ + Isopentadecanoyllipoteichoic acid (n=24), linked, unsubstituted in the cytosol. isopentadecanoyl-lipoteichoic acid synthesis (n=24), linked, unsubstituted (EC 2.7.8.12), encoded by 713605_._5_._peg_._78.
- 24 UDP-glucose + Isopentadecanoyllipoteichoic acid (n=24), linked, unsubstituted <=> 24 UDP + Isopentadecanoyllipoteichoic acid (n=24), linked, glucose substituted in the cytosol. isopentadecanoyl-lipoteichoic acid synthesis (n=24), linked, glucose substituted (EC 2.4.1.52), encoded by 713605_._5_._peg_._75.
- 24 ATP + 24 D-Alanine + Isopentadecanoyllipoteichoic acid (n=24), linked, unsubstituted => 24 PPi + 24 AMP + 48 H+ + Isopentadecanoyllipoteichoic acid (n=24), linked, D-alanine substituted in the cytosol. isopentadecanoyl-lipoteichoic acid synthesis (n=24), unlinked, D-alanine substituted, encoded by 713605_._5_._peg_._444.
- CMP-N-acetylneuraminate + alpha-N-Acetylneuraminyl-2,3-beta-D-galactosyl-R <=> CMP + H+ + alpha-N-Acetylneuraminyl-2,8-alpha-N-acetylneuraminyl-2,3-beta-D- galactosyl-R in the cytosol. CMP-N-acetylneuraminate:alpha-N-acetylneuraminyl-2,3-beta-D-galactoside alpha-2,8-N-acetylneuraminyltransferase (EC 2.4.99.8), encoded by 713605_._5_._peg_._1091.
- 3-Lysolecithin <=> 2-Lysolecithin in the cytosol. Lysolecithin 2,3-acylmutase (EC 5.4.1.1), encoded by 713605_._5_._peg_._1179.
- CTP + 1,2-diisopentadecanoyl-sn-glycerol 3-phosphate <=> PPi + H+ + CDP-1,2-diisopentadecanoylglycerol in the cytosol. isopentadecanoyl-phosphatidate cytidylyltransferase (EC 2.7.7.41), encoded by 713605_._5_._peg_._1069.
- 24 CDPglycerol + Diglucosyl-1,2 dimyristoylglycerol <=> 24 CMP + 24 H+ + Myristoyllipoteichoic acid (n=24), linked, unsubstituted in the cytosol. myristoyl-lipoteichoic acid synthesis (n=24), linked, unsubstituted (EC 2.7.8.12), encoded by 713605_._5_._peg_._78.
- 24 ATP + 24 D-Alanine + Myristoyllipoteichoic acid (n=24), linked, unsubstituted => 24 PPi + 24 AMP + 50 H+ + Myristoyllipoteichoic acid (n=24), linked, D-alanine substituted in the cytosol. myristoyl-lipoteichoic acid synthesis (n=24), unlinked, D-alanine substituted, encoded by 713605_._5_._peg_._444.
- 24 UDP-glucose + Myristoyllipoteichoic acid (n=24), linked, unsubstituted <=> 24 UDP + Myristoyllipoteichoic acid (n=24), linked, glucose substituted in the cytosol. myristoyl-lipoteichoic acid synthesis (n=24), linked, glucose substituted (EC 2.4.1.52), encoded by 713605_._5_._peg_._75.
- ATP + NH3 + Undecaprenyl-diphospho-N-acetylmuramoyl--N-acetylglucosamine-L-ala-D-glu-meso-2-6-diaminopimeloyl-D-ala-D-ala => ADP + Phosphate + H+ + Undecaprenyl-diphospho-N-acetylmuramoyl-(N-acetylglucosamine)-L-alanyl-D-glutaminyl-meso-2,6-diaminopimeloyl-D-alanyl-D-alanine in the cytosol. Undecaprenyl-diphospho-N-acetylmuramoyl-(N-acetylglucosamine)- (EC 6.3.1.2), encoded by 713605_._5_._peg_._871.
- 45 CDPglycerol + N-Acetyl-beta-D-mannosaminyl-1,4-N-acetyl-D- glucosaminyldiphosphoundecaprenol <=> 45 CMP + 45 H+ + Prenol-45n teichoic acid in the cytosol. CDP-glycerol:poly(glycerophosphate) glycerophosphotransferase (EC 2.7.8.12), encoded by 713605_._5_._peg_._78.
- 45 UDP-glucose + Prenol-45n teichoic acid <=> 45 UDP + Prenol-45n teichoic acid-glucose substituted in the cytosol. Poly(glycerol-phosphate) alpha-glucosyltransferase (EC 2.4.1.52), encoded by 713605_._5_._peg_._75.
- 45 ATP + 45 D-Alanine + Prenol-45n teichoic acid => 45 PPi + 45 AMP + 90 H+ + Prenol-45n teichoic acid-alanine substituted in the cytosol. D-alanine-poly(phosphoribitol) ligase (EC 6.1.1.13), encoded by 713605_._5_._peg_._441 and 713605_._5_._peg_._442 and 713605_._5_._peg_._444.
- AMP + Triphosphate <=> ADP + PPi in the cytosol. adenylate kinase (Inorganic triphosphate), encoded by 713605_._5_._peg_._258.
- H2O + 5-Hydroxyisourate => CO2 + H+ + Allantoin in the cytosol. rxn04133, no gene assigned.
- 24 CDPglycerol + Diglucosyl-1,2 dipalmitoylglycerol <=> 24 CMP + 24 H+ + Palmitoyllipoteichoic acid (n=24), linked, unsubstituted in the cytosol. palmitoyl-lipoteichoic acid synthesis (n=24), linked, unsubstituted (EC 2.7.8.12), encoded by 713605_._5_._peg_._78.
- 24 UDP-glucose + Palmitoyllipoteichoic acid (n=24), linked, unsubstituted <=> 24 UDP + Palmitoyllipoteichoic acid (n=24), linked, glucose substituted in the cytosol. palmitoyl-lipoteichoic acid synthesis (n=24), linked, glucose substituted (EC 2.4.1.52), encoded by 713605_._5_._peg_._75.
- 24 ATP + 24 D-Alanine + Palmitoyllipoteichoic acid (n=24), linked, unsubstituted => 24 PPi + 24 AMP + 48 H+ + Palmitoyllipoteichoic acid (n=24), linked, D-alanine substituted in the cytosol. palmitoyl-lipoteichoic acid synthesis (n=24), unlinked, D-alanine substituted, encoded by 713605_._5_._peg_._444.
- H2O2 + trdrd => 2 H2O + trdox in the cytosol. hydrogen peroxide reductase (thioredoxin) (EC 1.11.1.-), encoded by Thioredoxin.
- CMP-N-acetylneuraminate + GM1 <=> CMP + H+ + GD1b in the cytosol. rxn06759 (EC 2.4.99.8), encoded by 713605_._5_._peg_._1091.
- CTP + 1,2-ditetradecanoyl-sn-glycerol 3-phosphate <=> PPi + H+ + CDP-1,2-ditetradecanoylglycerol in the cytosol. CDP-diacylglycerol synthetase (n-C14:0) (EC 2.7.7.41), encoded by 713605_._5_._peg_._1069.
- H+ + Glycerophosphoethanolamine + ocdca => H2O + 2-Acyl-sn-glycero-3-phosphoethanolamine (n-C18:0) in the cytosol. Lysophospholipase L2 (2-acylglycerophosphoethanolamine, n-C18:0) (EC 3.1.1.5), no gene assigned.
- H+ + ocdca + 2-Acyl-sn-glycero-3-phosphoethanolamine (n-C18:0) => H2O + phosphatidylethanolamine dioctadecanoyl in the cytosol. Phospholipase A1 (phosphatidylethanolamine, n-C18:0) (periplasm) (EC 3.1.1.32), no gene assigned.
- Isopentenyldiphosphate + all-trans-Hexaprenyl diphosphate => PPi + H+ + all-trans-Heptaprenyl diphosphate in the cytosol. trans-hexaprenyltranstransferase (EC 2.5.1.-, 2.5.1.30), no gene assigned.
- Isopentenyldiphosphate + all-trans-Heptaprenyl diphosphate => PPi + H+ + Farnesylfarnesylgeraniol in the cytosol. rxn12008 (EC 2.5.1.-), no gene assigned.
- H2O + Adenosine 3-5-bisphosphate => Phosphate + AMP in the cytosol. Adenosine 3',5'-bisphosphate 3'-phosphohydrolase (EC 3.1.3.7), no gene assigned.
- H2O + 30 UDP-glucose + 30 UDP-N-acetyl-D-galactosamine => 30 UDP + 30 H+ + 30 UMP + tcam in the cytosol. TECA4S, no gene assigned.
- H+ + ocdca + Glycerophosphoglycerol => H2O + 1-Acyl-sn-glycero-3-phosphoglycerol octadecanoyl in the cytosol. Lysophospholipase L1 (2-acylglycerophosphoglycerol, n-C18:0) (periplasm) (EC 3.1.1.5), no gene assigned.
- H+ + ocdca + 1-Acyl-sn-glycero-3-phosphoglycerol octadecanoyl => H2O + Phosphatidylglycerol dioctadecanoyl in the cytosol. Phospholipase A2 (phosphatidylglycerol, n-C18:0) (periplasm) (EC 3.1.1.4), no gene assigned.
- 2 Phosphatidylglycerol dioctadecanoyl => Glycerol + Stearoylcardiolipin (B. subtilis) in the cytosol. stearoyl-cardiolipin synthase, no gene assigned.
- O2 + 2 2-Octaprenylphenol => 2 2-Octaprenyl-6-hydroxyphenol in the cytosol. 2-octaprenylphenol hydroxylase, no gene assigned.
- O2 + 2-Octaprenyl-6-methoxyphenol => H2O + 2-Octaprenyl-6-methoxy-1,4-benzoquinone in the cytosol. 2-octaprenyl-6-methoxyphenol hydroxylase, no gene assigned.
- S-Adenosyl-homocysteine + H+ + Menaquinone 7 => S-Adenosyl-L-methionine + 2dmmq7 in the cytosol. S-adenosylmethione:2-demthylmenaquinone methyltransferase (menaquinone 7), no gene assigned.
- NADH + CO2 + PPi + H+ + 2dmmq7 => NAD + 1-4-Dihydroxy-2-naphthoate + all-trans-Heptaprenyl diphosphate in the cytosol. 1,4-dihydroxy-2-naphthoate octaprenyltransferase, no gene assigned.
- NADPH + H+ + 5-methyl-trans-hex-2-enoyl-ACP => NADP + 5-methyl-hexanoyl-ACP in the cytosol. 5-methyl-trans-hex-2-enoyl-ACP:NADP+ oxidoreductase (A-specific) (EC 1.3.1.0), no gene assigned.
- Malonyl-acyl-carrierprotein- + 5-methyl-hexanoyl-ACP => CO2 + ACP + 7-methyl-3-oxo-octanoyl-ACP in the cytosol. 5-methyl-hexanoyl-ACP:malonyl-[acyl-carrier-protein] C-acyltransferase (decarboxylating) (EC 2.3.1.0), no gene assigned.
- 2-Methylbutyryl-CoA + ACP => CoA + H+ + 2-methylbutyryl-ACP in the cytosol. 2-methylbutanoyl-CoA:[acyl-carrier-protein] transferase (EC 2.3.1.0), no gene assigned.
- Malonyl-acyl-carrierprotein- + 2-methylbutyryl-ACP => CO2 + ACP + 4-methyl-3-oxo-hexanoyl-ACP in the cytosol. 4-methyl-3-oxo-hexanoyl-ACP:malonyl-[acyl-carrier-protein] C-acyltransferase (decarboxylating) (EC 2.3.1.0), no gene assigned.
- 8 H2O + 16 NADP + 7 CO2 + 7 ACP + Octadecanoyl-ACP => 16 NADPH + 15 H+ + Acetoacetyl-ACP + 7 Malonyl-acyl-carrierprotein- in the cytosol. Fatty acid biosynthesis (n-C18:0), no gene assigned.
- Malonyl-acyl-carrierprotein- + 9-methyl-decanoyl-ACP => CO2 + ACP + 11-methyl-3-oxo-dodecanoyl-ACP in the cytosol. 9-methyl-decanoyl-ACP:malonyl-[acyl-carrier-protein] C-acyltransferase (decarboxylating) (EC 2.3.1.0), no gene assigned.
- Isovaleryl-CoA + ACP => CoA + H+ + isovaleryl-ACP in the cytosol. 3-methylbutanoyl-CoA:[acyl-carrier-protein] transferase (EC 2.3.1.0), no gene assigned.
- Malonyl-acyl-carrierprotein- + isovaleryl-ACP => CO2 + ACP + 5-methyl-3-oxo-hexanoyl-ACP in the cytosol. 3-methylbutanoyl-ACP:malonyl-[acyl-carrier-protein] C-acyltransferase (decarboxylating) (EC 2.3.1.0), no gene assigned.
- NADPH + H+ + 5-methyl-3-oxo-hexanoyl-ACP => NADP + 5-methyl-3-hydroxy-hexanoyl-ACP in the cytosol. 5-methyl-3-oxo-hexanoyl-ACP:NADP+ oxidoreductase (EC 1.1.1.0), no gene assigned.
- 5-methyl-3-hydroxy-hexanoyl-ACP => H2O + 5-methyl-trans-hex-2-enoyl-ACP in the cytosol. 5-methyl-3-hydroxy-hexanoyl-ACP hydro-lyase (EC 4.2.1.0), no gene assigned.
- NADPH + H+ + 11-methyl-3-oxo-dodecanoyl-ACP => NADP + 11-methyl-3-hydroxy-dodecanoyl-ACP in the cytosol. 11-methyl-3-oxo-dodecanoyl-ACP:NADP+ oxidoreductase (EC 1.1.1.0), no gene assigned.
- 11-methyl-3-hydroxy-dodecanoyl-ACP => H2O + 11-methyl-trans-dodec-2-enoyl-ACP in the cytosol. 11-methyl-3-hydroxy-dodecanoyl-ACP hydro-lyase (EC 4.2.1.0), no gene assigned.
- NADPH + H+ + 11-methyl-trans-dodec-2-enoyl-ACP => NADP + 11-methyl-dodecanoyl-ACP in the cytosol. 11-methyl-trans-dodec-2-enoyl-ACP:NADP+ oxidoreductase (A-specific) (EC 1.3.1.0), no gene assigned.
- Malonyl-acyl-carrierprotein- + 11-methyl-dodecanoyl-ACP => CO2 + ACP + 13-methyl-3-oxo-tetra-decanoyl-ACP in the cytosol. 11-methyl-dodecanoyl-ACP:malonyl-[acyl-carrier-protein] C-acyltransferase (decarboxylating) (EC 2.3.1.0), no gene assigned.
- NADPH + H+ + 13-methyl-3-oxo-tetra-decanoyl-ACP => NADP + 13-methyl-3-hydroxy-tetra-decanoyl-ACP in the cytosol. 13-methyl-3-oxo-tetra-decanoyl-ACP:NADP+ oxidoreductase (EC 1.1.1.0), no gene assigned.
- 13-methyl-3-hydroxy-tetra-decanoyl-ACP => H2O + 13-methyl-trans-tetra-dec-2-enoyl-ACP in the cytosol. 13-methyl-3-hydroxy-tetra-decanoyl-ACP hydro-lyase (EC 4.2.1.0), no gene assigned.
- NADPH + H+ + 13-methyl-trans-tetra-dec-2-enoyl-ACP => NADP + 13-methyl-tetra-decanoyl-ACP in the cytosol. 13-methyl-trans-tetra-dec-2-enoyl-ACP:NADP+ oxidoreductase (A-specific) (EC 1.3.1.0), no gene assigned.
- Malonyl-acyl-carrierprotein- + 13-methyl-tetra-decanoyl-ACP => CO2 + ACP + 15-methyl-3-oxo-hexa-decanoyl-ACP in the cytosol. 13-methyl-tetra-decanoyl-ACP:malonyl-[acyl-carrier-protein] C-acyltransferase (decarboxylating) (EC 2.3.1.0), no gene assigned.
- NADPH + H+ + 15-methyl-3-oxo-hexa-decanoyl-ACP => NADP + 15-methyl-3-hydroxy-hexa-decanoyl-ACP in the cytosol. 15-methyl-3-oxo-hexa-decanoyl-ACP:NADP+ oxidoreductase (EC 1.1.1.0), no gene assigned.
- 15-methyl-3-hydroxy-hexa-decanoyl-ACP => H2O + 15-methyl-trans-hexa-dec-2-enoyl-ACP in the cytosol. 15-methyl-3-hydroxy-hexa-decanoyl-ACP hydro-lyase (EC 4.2.1.0), no gene assigned.
- NADPH + H+ + 15-methyl-trans-hexa-dec-2-enoyl-ACP => NADP + 15-methyl-hexa-decanoyl-ACP in the cytosol. 15-methyl-trans-hexa-dec-2-enoyl-ACP:NADP+ oxidoreductase (A-specific) (EC 1.3.1.0), no gene assigned.
- CoA + 2 H+ + 15-methyl-hexa-decanoyl-ACP => fa11coa + ACP in the cytosol. 15-methyl-hexa-decanoyl-ACP:[acyl-carrier-protein] transferase (EC 2.3.1.0), no gene assigned.
- Malonyl-acyl-carrierprotein- + 6-methyl-octanoyl-ACP => CO2 + ACP + 8-methyl-3-oxo-decanoyl-ACP in the cytosol. 6-methyl-octanoyl-ACP:malonyl-[acyl-carrier-protein] C-acyltransferase (decarboxylating) (EC 2.3.1.0), no gene assigned.
- NADPH + H+ + 8-methyl-3-oxo-decanoyl-ACP => NADP + 8-methyl-3-hydroxy-decanoyl-ACP in the cytosol. 8-methyl-3-oxo-decanoyl-ACP:NADP+ oxidoreductase (EC 1.1.1.0), no gene assigned.
- 8-methyl-3-hydroxy-decanoyl-ACP => H2O + 8-methyl-trans-dec-2-enoyl-ACP in the cytosol. 8-methyl-3-hydroxy-decanoyl-ACP hydro-lyase (EC 4.2.1.0), no gene assigned.
- NADPH + H+ + 8-methyl-trans-dec-2-enoyl-ACP => NADP + 8-methyl-decanoyl-ACP in the cytosol. 8-methyl-trans-dec-2-enoyl-ACP:NADP+ oxidoreductase (A-specific) (EC 1.3.1.0), no gene assigned.
- Malonyl-acyl-carrierprotein- + 8-methyl-decanoyl-ACP => CO2 + ACP + 10-methyl-3-oxo-dodecanoyl-ACP in the cytosol. 8-methyl-decanoyl-ACP:malonyl-[acyl-carrier-protein] C-acyltransferase (decarboxylating) (EC 2.3.1.0), no gene assigned.
- NADPH + H+ + 10-methyl-3-oxo-dodecanoyl-ACP => NADP + 10-methyl-3-hydroxy-dodecanoyl-ACP in the cytosol. 10-methyl-3-oxo-dodecanoyl-ACP:NADP+ oxidoreductase (EC 1.1.1.0), no gene assigned.
- 10-methyl-3-hydroxy-dodecanoyl-ACP => H2O + 10-methyl-trans-dodec-2-enoyl-ACP in the cytosol. 10-methyl-3-hydroxy-dodecanoyl-ACP hydro-lyase (EC 4.2.1.0), no gene assigned.
- NADPH + H+ + 10-methyl-trans-dodec-2-enoyl-ACP => NADP + 10-methyl-dodecanoyl-ACP in the cytosol. 10-methyl-trans-dodec-2-enoyl-ACP:NADP+ oxidoreductase (A-specific) (EC 1.3.1.0), no gene assigned.
- Malonyl-acyl-carrierprotein- + 10-methyl-dodecanoyl-ACP => CO2 + ACP + 12-methyl-3-oxo-tetra-decanoyl-ACP in the cytosol. 10-methyl-dodecanoyl-ACP:malonyl-[acyl-carrier-protein] C-acyltransferase (decarboxylating) (EC 2.3.1.0), no gene assigned.
- NADPH + H+ + 12-methyl-3-oxo-tetra-decanoyl-ACP => NADP + 12-methyl-3-hydroxy-tetra-decanoyl-ACP in the cytosol. 12-methyl-3-oxo-tetra-decanoyl-ACP:NADP+ oxidoreductase (EC 1.1.1.0), no gene assigned.
- 12-methyl-3-hydroxy-tetra-decanoyl-ACP => H2O + 12-methyl-trans-tetra-dec-2-enoyl-ACP in the cytosol. 12-methyl-3-hydroxy-tetra-decanoyl-ACP hydro-lyase (EC 4.2.1.0), no gene assigned.
- NADH + H+ + 12-methyl-trans-tetra-dec-2-enoyl-ACP => NAD + 12-methyl-tetra-decanoyl-ACP in the cytosol. 12-methyl-trans-tetra-dec-2-enoyl-ACP:NAD+ oxidoreductase (A-specific) (EC 1.3.1.0), no gene assigned.
- Malonyl-acyl-carrierprotein- + 12-methyl-tetra-decanoyl-ACP => CO2 + ACP + 14-methyl-3-oxo-hexa-decanoyl-ACP in the cytosol. 12-methyl-tetra-decanoyl-ACP:malonyl-[acyl-carrier-protein] C-acyltransferase (decarboxylating) (EC 2.3.1.0), no gene assigned.
- NADPH + H+ + 14-methyl-3-oxo-hexa-decanoyl-ACP => NADP + 14-methyl-3-hydroxy-hexa-decanoyl-ACP in the cytosol. 14-methyl-3-oxo-hexa-decanoyl-ACP:NADP+ oxidoreductase (EC 1.1.1.0), no gene assigned.
- 14-methyl-3-hydroxy-hexa-decanoyl-ACP => H2O + 14-methyl-trans-hexa-dec-2-enoyl-ACP in the cytosol. 14-methyl-3-hydroxy-hexa-decanoyl-ACP hydro-lyase (EC 4.2.1.0), no gene assigned.
- NADH + H+ + 14-methyl-trans-hexa-dec-2-enoyl-ACP => NAD + 14-methyl-hexa-decanoyl-ACP in the cytosol. 14-methyl-trans-hexa-dec-2-enoyl-ACP:NAD+ oxidoreductase (A-specific) (EC 1.3.1.0), no gene assigned.
- CoA + 2 H+ + 14-methyl-hexa-decanoyl-ACP => fa12coa + ACP in the cytosol. 14-methyl-hexa-decanoyl-ACP:[acyl-carrier-protein] transferase (EC 2.3.1.0), no gene assigned.
- Malonyl-acyl-carrierprotein- + 4-methyl-hexanoyl-ACP => CO2 + ACP + 6-methyl-3-oxo-octanoyl-ACP in the cytosol. 4-methyl-hexanoyl-ACP:malonyl-[acyl-carrier-protein] C-acyltransferase (decarboxylating) (EC 2.3.1.0), no gene assigned.
- NADPH + H+ + 6-methyl-3-oxo-octanoyl-ACP => NADP + 6-methyl-3-hydroxy-octanoyl-ACP in the cytosol. 6-methyl-3-oxo-octanoyl-ACP:NADP+ oxidoreductase (EC 1.1.1.0), no gene assigned.
- 6-methyl-3-hydroxy-octanoyl-ACP => H2O + 6-methyl-trans-oct-2-enoyl-ACP in the cytosol. 6-methyl-3-hydroxy-octanoyl-ACP hydro-lyase (EC 4.2.1.0), no gene assigned.
- NADPH + H+ + 6-methyl-trans-oct-2-enoyl-ACP => NADP + 6-methyl-octanoyl-ACP in the cytosol. 6-methyl-trans-oct-2-enoyl-ACP:NADP+ oxidoreductase (A-specific) (EC 1.3.1.0), no gene assigned.
- Malonyl-acyl-carrierprotein- + 7-methyl-octanoyl-ACP => CO2 + ACP + 9-methyl-3-oxo-decanoyl-ACP in the cytosol. 7-methyl-octanoyl-ACP:malonyl-[acyl-carrier-protein] C-acyltransferase (decarboxylating) (EC 2.3.1.0), no gene assigned.
- NADPH + H+ + 9-methyl-3-oxo-decanoyl-ACP => NADP + 9-methyl-3-hydroxy-decanoyl-ACP in the cytosol. 9-methyl-3-oxo-decanoyl-ACP:NADP+ oxidoreductase (EC 1.1.1.0), no gene assigned.
- 9-methyl-3-hydroxy-decanoyl-ACP => H2O + 9-methyl-trans-dec-2-enoyl-ACP in the cytosol. 9-methyl-3-hydroxy-decanoyl-ACP hydro-lyase (EC 4.2.1.0), no gene assigned.
- NADH + H+ + 9-methyl-trans-dec-2-enoyl-ACP => NAD + 9-methyl-decanoyl-ACP in the cytosol. 9-methyl-trans-dec-2-enoyl-ACP:NAD+ oxidoreductase (A-specific) (EC 1.3.1.0), no gene assigned.
- NADPH + H+ + 4-methyl-3-oxo-hexanoyl-ACP => NADP + 4-methyl-3-hydroxy-hexanoyl-ACP in the cytosol. 4-methyl-3-oxo-hexanoyl-ACP:NADP+ oxidoreductase (EC 1.1.1.0), no gene assigned.
- 4-methyl-3-hydroxy-hexanoyl-ACP => H2O + 4-methyl-trans-hex-2-enoyl-ACP in the cytosol. 4-methyl-3-hydroxy-hexanoyl-ACP hydro-lyase (EC 4.2.1.0), no gene assigned.
- NADH + H+ + 4-methyl-trans-hex-2-enoyl-ACP => NAD + 4-methyl-hexanoyl-ACP in the cytosol. 4-methyl-trans-hex-2-enoyl-ACP:NAD+ oxidoreductase (A-specific) (EC 1.3.1.0), no gene assigned.
- NADPH + H+ + 7-methyl-3-oxo-octanoyl-ACP => NADP + 7-methyl-3-hydroxy-octanoyl-ACP in the cytosol. 7-methyl-3-oxo-octanoyl-ACP:NADP+ oxidoreductase (EC 1.1.1.0), no gene assigned.
- 7-methyl-3-hydroxy-octanoyl-ACP => H2O + 7-methyl-trans-oct-2-enoyl-ACP in the cytosol. 7-methyl-3-hydroxy-octanoyl-ACP hydro-lyase (EC 4.2.1.0), no gene assigned.
- NADPH + H+ + 7-methyl-trans-oct-2-enoyl-ACP => NADP + 7-methyl-octanoyl-ACP in the cytosol. 7-methyl-trans-oct-2-enoyl-ACP:NADP+ oxidoreductase (A-specific) (EC 1.3.1.0), no gene assigned.
- 3 Succinate + Protoporphyrin => 3 Fumarate + ProtoporphyrinogenIX in the cytosol. protoporphyrinogen oxidase (anaerobic) (EC 1.3.3.4), no gene assigned.
- Fumarate + 2-Demethylmenaquinol 8 => Succinate + 2-Demethylmenaquinone 8 in the cytosol. fumarate reductase (EC 1.3.99.1), no gene assigned.